One subsystem of Path2Models BMID000000140734, a genome-scale metabolic model of Sinorhizobium meliloti (strain AK83): 16 reactions and 34 genes.
The model assigns no subsystems; reactions are grouped by the KEGG pathway of their KEGG reaction, so a group may be only a fragment of its pathway. Arrows are two-way because the pipeline did not curate directions.

reaction | equation | compartment | EC | gene rule | PMID
D-Ribulose-5-phosphate 3-epimerase | D-xylulose 5-phosphate(2-) <=> D-ribulose 5-phosphate(2-) | intracellular | 5.1.3.1 | Sinme_1660 or Sinme_3977 or MetaCyc_GJDT_4042_MONOMER or MetaCyc_GJDT_1693_MONOMER | -
ATP:D-xylulose 5-phosphotransferase | H(+) + D-xylulose 5-phosphate(2-) + ADP <=> ATP + D-Xylulose | intracellular | 2.7.1.17 | Sinme_2613 or Sinme_2620 or Sinme_2949 | -
Xylitol:NAD+ 2-oxidoreductase (D-xylulose-forming) | H(+) + NADH(2-) + D-Xylulose <=> xylitol + NAD(+) | intracellular | 1.1.1.9 | Sinme_2575 | -
UDP-glucose:NAD+ 6-oxidoreductase | H2O + UDP-D-glucose(2-) + 2 NAD(+) <=> 3 H(+) + 2 NADH(2-) + UDP-alpha-D-glucuronate(3-) | intracellular | 1.1.1.22 | Sinme_0876 or MetaCyc_GJDT_5009_MONOMER or MetaCyc_GJDT_886_MONOMER | -
D-Mannonate:NAD+ 5-oxidoreductase | H(+) + NADH(2-) + D-fructuronate <=> D-mannonate + NAD(+) | intracellular | 1.1.1.57 | Sinme_4293 | -
D-mannonate hydro-lyase | H2O + 2-dehydro-3-deoxy-D-gluconate <=> D-mannonate | intracellular | 4.2.1.8 | Sinme_3738 or MetaCyc_GJDT_3803_MONOMER | -
2-Dehydro-3-deoxy-D-gluconate:NAD+ 5-oxidoreductase | H(+) + NADH(2-) + 3-deoxy-D-glycero-hexo-2,5-diulosonate <=> 2-dehydro-3-deoxy-D-gluconate + NAD(+) | intracellular | 1.1.1.125, 1.1.1.127 | Sinme_4784 or MetaCyc_GJDT_4850_MONOMER | -
D-altronate hydro-lyase (2-dehydro-3-deoxy-D-gluconate-forming) | H2O + 2-dehydro-3-deoxy-D-gluconate <=> D-altronate | intracellular | 4.2.1.7 | Sinme_3349 or MetaCyc_GJDT_3404_MONOMER | -
D-xylose aldose-ketose-isomerase | D-xylose <=> D-Xylulose | intracellular | 5.3.1.5 | Sinme_2948 | -
UTP:alpha-D-glucose-1-phosphate uridylyltransferase | H(+) + diphosphate(3-) + UDP-D-glucose(2-) <=> H(+) + UTP (3-) + alpha-D-glucose 1-phosphate(2-) | intracellular | 2.7.7.9 | Sinme_2862 or Sinme_4630 or MetaCyc_GJDT_4696_MONOMER or MetaCyc_GJDT_2907_MONOMER | -
D-glucuronate aldose-ketose-isomerase | D-glucopyranuronate <=> D-fructuronate | intracellular | 5.3.1.12 | Sinme_4778 | -
D-Galacturonate aldose-ketose-isomerase | D-Tagaturonate <=> alpha-D-galacturonate | intracellular | 5.3.1.12 | Sinme_4778 | -
5-Dehydro-4-deoxy-D-glucuronate ketol-isomerase | 5-dehydro-4-deoxy-D-glucuronate <=> 3-deoxy-D-glycero-hexo-2,5-diulosonate | intracellular | 5.3.1.17 | Sinme_4783 or Sinme_5381 or MetaCyc_GJDT_4849_MONOMER or MetaCyc_GJDT_5447_MONOMER | -
L-ribulose-5-phosphate 4-epimerase | D-xylulose 5-phosphate(2-) <=> L-ribulose 5-phosphate(2-) | intracellular | 5.1.3.4 | - | -
L-Arabitol:NADP+ 1-oxidoreductase | H(+) + L-arabinopyranose + NADPH <=> NADP(+) + L-arabinitol | intracellular | 1.1.1.21 | MetaCyc_GJDT_2123_MONOMER | -
2,5-dioxopentanoate:NADP+ 5-oxidoreductase | H2O + NADP(+) + 2,5-dioxopentanoate <=> 2 H(+) + 2-oxoglutarate + NADPH | intracellular | 1.2.1.-, 1.2.1.26, 1.2.1.3 | Sinme_3282 or Sinme_4533 or Sinme_4900 or Sinme_6222 or MetaCyc_GJDT_3865_MONOMER | -

Genes: Sinme_1660, Sinme_3977, MetaCyc_GJDT_4042_MONOMER, MetaCyc_GJDT_1693_MONOMER, Sinme_2613, Sinme_2620, Sinme_2949, Sinme_2575, Sinme_2948, Sinme_2862, Sinme_4630, MetaCyc_GJDT_4696_MONOMER, MetaCyc_GJDT_2907_MONOMER, Sinme_0876, MetaCyc_GJDT_5009_MONOMER, MetaCyc_GJDT_886_MONOMER, Sinme_4778, Sinme_4293, Sinme_3738, MetaCyc_GJDT_3803_MONOMER, Sinme_3349, MetaCyc_GJDT_3404_MONOMER, Sinme_4783, Sinme_5381, MetaCyc_GJDT_4849_MONOMER, MetaCyc_GJDT_5447_MONOMER, Sinme_4784, MetaCyc_GJDT_4850_MONOMER, Sinme_3282, Sinme_4533, Sinme_4900, Sinme_6222, MetaCyc_GJDT_3865_MONOMER, MetaCyc_GJDT_2123_MONOMER

Subsystem: Pentose and glucuronate interconversions